Methane metabolism in Arachnia propionica
Subsystem of 1750.7 (emmamglass/ProbioticsAndWomensHealth), a genome-scale metabolic model of Arachnia propionica. It holds 8 reactions and 15 genes.
The model file names no subsystems; reactions are grouped by the subsystem or pathway that their identifiers have in BiGG, VMH, KEGG or MetaCyc, so a group may be only a fragment of its pathway.
Gene identifiers with a prefix, such as ppc:HMPREF9154_0041, appear to be sequence matches in KEGG and can belong to other species.

1. Phosphofructokinase (rxn34257_c), EC 2.7.1.11
   D-fructose-6-phosphate + ATP <=> D-fructose-1,6-bisphosphate + ADP + H+  (cytosol)
   Genes: ppc:HMPREF9154_0041 or ppc:HMPREF9154_1217 or ppc:HMPREF9154_1493

2. Fructose-Bisphosphate Aldolase, Putative (rxn31335_c), EC 4.1.2.13
   Glycerone-phosphate + Glyceraldehyde3-phosphate <=> D-fructose-1,6-bisphosphate  (cytosol)
   Genes: ppc:HMPREF9154_0919 or ppc:HMPREF9154_3053 or ppc:HMPREF9154_0604

3. RXN-2962 (rxn38970_c), EC 1.-.-.-, 1.1.1.284
   S-(Hydroxymethyl)glutathione + NAD <=> S-Formylglutathione + NADH + H+  (cytosol)
   Genes: bts:Btus_1061

4. 5,10-methylenetetrahydromethanopterin:glycine hydroxymethyltransferase (rxn15964_c), EC 2.1.2.-, 2.1.2.1
   L-Serine + H4MPT <=> 5,10-Methylenetetrahydromethanopterin + H2O + Glycine  (cytosol)
   Genes: roo:G5S37_21940 or ppc:HMPREF9154_0694 or rgl:CS053_14505

5. Coenzyme B:coenzyme M:methanophenazine oxidoreductase (rxn03126_c), EC 1.8.98.1
   CoM-S-S-CoB + Dihydromethanophenazine <=> HTP + Methanophenazine + CoM  (cytosol)
   Genes: mzi:HWN40_05290

6. (2S)-Lactyl-2-Diphospho-5'-Guanosine:7,8-Didemethyl-8-Hydroxy-5-Deazariboflavin Lactylphosphotransferase (rxn16235_c), EC 2.7.8.28
   7,8-didemethyl-8-hydroxy-5-deazariboflavin + lactyl-(2)-diphospho-(5')-guanosine => 10-[(2S,3S,4R)-5-{[(1S)-1-carboxylatoethyl phosphonato]oxy}-2,3,4-trihydroxypentyl]-8-hydroxy- 2,4-dioxo-2H,3H,4H,10H-pyrimido[4,5-b]quinolin-3-ide + H+ + GMP  (cytosol)
   Genes: pdx:Psed_1331

7. rxn07849 (rxn07849_c), EC 1.2.99.5
   Formylmethanofuran + H2O <=> Methanofuran + Formate  (cytosol)
   Genes: mhi:Mhar_0798

8. Formate dehydrogenase (NADP+) (rxn33750_c), EC 1.17.1.10, 1.2.1.43
   NADP + Formate => NADPH + CO2  (cytosol)
   Genes: adg:Adeg_0156 or pbo:PACID_05180